1196172.3 (emmamglass/PATHGENN): Exchange and demand reactions
Organism: Listeria monocytogenes serotype 4b str. 02-1289
51 reactions.

Boundary reactions, extracellular, both ways: L-Glutamate; K+; Mn2+; PAN; Tetrathionate; Na+; Nicotinamide; L-Tryptophan; Deoxycytidine; L-Leucine; Cl-; Thiamin; H2O; Folate; L-Proline; BIOT; L-Tyrosine; Ca2+; Mg; Nitrate; L-Valine; L-Histidine; Sulfate; Deoxyadenosine; Phosphate; L-Methionine; Co2+; Thyminose; L-Phenylalanine; Fe2+; Trithionate; Riboflavin; Pyridoxol; H+; Nitrite; Ubiquinol-8; Sulfite; methymenaquinol 7; L-Alanine; L-Arginine; L-Asparagine; L-Aspartate; L-Cysteine; L-Glutamine; Glycine; L-Isoleucine; L-Lysine; L-Serine; L-Threonine; D-Glucose.

Boundary reactions, cytosol, leaves the system: Biomass.